A KEGG organism pathway
Organism: Aminirod propionatiphilus (Prokaryotes > Bacteria > Synergistota > Aminirod) (part 3 of 5)
Projected from a reference pathway through KEGG orthologs, so not all of it need apply to this organism.

Reaction sequence 37 (genes listed for only part of it):
9) Precorrin 8X <=> Hydrogenobyrinate (R05177, EC 5.4.99.61). Catalysed by precorrin-8X/cobalt-precorrin-8 methylmutase: KIH16_05770.
10) Hydrogenobyrinate <=> Hydrogenobyrinate a,c diamide. Hydrogenobyrinate + 2 L-Glutamine + 2 ATP + 2 H2O <=> Hydrogenobyrinate a,c diamide + 2 Orthophosphate + 2 L-Glutamate + 2 ADP (R05224, EC 6.3.5.9). Catalysed by cobyrinic acid a,c-diamide synthase: KIH16_03095, KIH16_05655.
11) Hydrogenobyrinate a,c diamide <=> Cob(II)yrinate a,c diamide. Reaction R05227. No gene is listed for this step.

Reaction sequence 38 (genes listed for only part of it):
1) Malonyl-[acyl-carrier protein] <=> Malonyl-[acp] methyl ester. Reaction R09543. No gene is listed for this step.
2) Malonyl-[acp] methyl ester <=> 3-Ketoglutaryl-[acp] methyl ester. Malonyl-[acp] methyl ester + Malonyl-[acyl-carrier protein] <=> 3-Ketoglutaryl-[acp] methyl ester + CO2 + Acyl-carrier protein (R10115, EC 2.3.1.179). Catalysed by 3-oxoacyl-[acyl-carrier-protein] synthase II: fabF.
3) 3-Ketoglutaryl-[acp] methyl ester <=> 3-Hydroxyglutaryl-[acp] methyl ester. 3-Ketoglutaryl-[acp] methyl ester + NADPH + H+ <=> 3-Hydroxyglutaryl-[acp] methyl ester + NADP+ (R10116, EC 1.1.1.100). Catalysed by 3-oxoacyl-[acyl-carrier protein] reductase: fabG.
4) 3-Hydroxyglutaryl-[acp] methyl ester <=> Enoylglutaryl-[acp] methyl ester. 3-Hydroxyglutaryl-[acp] methyl ester <=> Enoylglutaryl-[acp] methyl ester + H2O (R10117, EC 4.2.1.59). Catalysed by 3-hydroxyacyl-[acyl-carrier-protein] dehydratase: fabZ.
5) Enoylglutaryl-[acp] methyl ester <=> Glutaryl-[acp] methyl ester. Reaction R10118. No gene is listed for this step.
6) Glutaryl-[acp] methyl ester <=> 3-Ketopimeloyl-[acp] methyl ester. Glutaryl-[acp] methyl ester + Malonyl-[acyl-carrier protein] <=> 3-Ketopimeloyl-[acp] methyl ester + CO2 + Acyl-carrier protein (R10119, EC 2.3.1.179). Catalysed by 3-oxoacyl-[acyl-carrier-protein] synthase II: fabF.
7) 3-Ketopimeloyl-[acp] methyl ester <=> 3-Hydroxypimeloyl-[acp] methyl ester. 3-Ketopimeloyl-[acp] methyl ester + NADPH + H+ <=> 3-Hydroxypimeloyl-[acp] methyl ester + NADP+ (R10120, EC 1.1.1.100). Catalysed by 3-oxoacyl-[acyl-carrier protein] reductase: fabG.
8) 3-Hydroxypimeloyl-[acp] methyl ester <=> Enoylpimeloyl-[acp] methyl ester. 3-Hydroxypimeloyl-[acp] methyl ester <=> Enoylpimeloyl-[acp] methyl ester + H2O (R10121, EC 4.2.1.59). Catalysed by 3-hydroxyacyl-[acyl-carrier-protein] dehydratase: fabZ.
9) Enoylpimeloyl-[acp] methyl ester <=> Pimeloyl-[acyl-carrier protein] methyl ester. Reaction R10122. No gene is listed for this step.
10) Pimeloyl-[acyl-carrier protein] methyl ester <=> Pimeloyl-[acyl-carrier protein]. Reaction R09725. No gene is listed for this step.

Reaction sequence 39 (genes listed for only part of it):
1) AMP <=> IMP. Reaction R00181. No gene is listed for this step.
2) IMP <=> Inosine. IMP + H2O <=> Inosine + Orthophosphate (R01126, EC 3.1.3.5). Catalysed by 5'/3'-nucleotidase: surE (KIH16_05610); 5'-nucleotidase / UDP-sugar diphosphatase: KIH16_05305.
3) From the substrate of step 1: AMP <=> Adenosine. AMP + H2O <=> Adenosine + Orthophosphate (R00183, EC 3.1.3.5). Catalysed by 5'/3'-nucleotidase: surE; 5'-nucleotidase / UDP-sugar diphosphatase: KIH16_05305.
4) Adenosine <=> Inosine. Adenosine + H2O <=> Inosine + Ammonia (R01560, EC 3.5.4.4). Catalysed by purine-nucleoside/S-methyl-5'-thioadenosine phosphorylase / adenosine deaminase: KIH16_06920.
5) Inosine <=> Hypoxanthine. Inosine + Orthophosphate <=> Hypoxanthine + alpha-D-Ribose 1-phosphate (R01863, EC 2.4.2.1). Catalysed by purine-nucleoside phosphorylase: KIH16_07255; purine-nucleoside/S-methyl-5'-thioadenosine phosphorylase / adenosine deaminase: KIH16_06920; purine/pyrimidine-nucleoside phosphorylase: KIH16_10425.
6) Hypoxanthine <=> Xanthine. Hypoxanthine + NAD+ + H2O <=> Xanthine + NADH + H+ (R01768, EC 1.17.1.4). Catalysed by xanthine dehydrogenase small subunit: KIH16_01335.
7) Xanthine <=> Urate. Xanthine + NAD+ + H2O <=> Urate + NADH + H+ (R02103, EC 1.17.1.4). Catalysed by xanthine dehydrogenase small subunit: KIH16_01335.

Reaction sequence 40 (genes listed for only part of it):
1) CO2 <=> CO. Reaction R07157. No gene is listed for this step.
2) From the substrate of step 1: CO2 <=> Formate. Formate + NADP+ <=> CO2 + NADPH + H+ (R00134, EC 1.17.1.10). Catalysed by formate dehydrogenase (NADP+) alpha subunit: fdhF (KIH16_00265).
3) Formate + Tetrahydrofolate <=> 10-Formyltetrahydrofolate. Tetrahydrofolate + Formate + ATP <=> ADP + Orthophosphate + 10-Formyltetrahydrofolate (R00943, EC 6.3.4.3). Catalysed by formate--tetrahydrofolate ligase: KIH16_03965.
4) 10-Formyltetrahydrofolate <=> 5,10-Methenyltetrahydrofolate. 5,10-Methenyltetrahydrofolate + H2O <=> 10-Formyltetrahydrofolate + H+ (R01655, EC 3.5.4.9). Catalysed by methylenetetrahydrofolate dehydrogenase (NADP+) / methenyltetrahydrofolate cyclohydrolase: KIH16_06165; methenyltetrahydrofolate cyclohydrolase: KIH16_01645.
5) 5,10-Methenyltetrahydrofolate <=> 5,10-Methylenetetrahydrofolate. 5,10-Methylenetetrahydrofolate + NADP+ <=> 5,10-Methenyltetrahydrofolate + NADPH (R01220, EC 1.5.1.5). Catalysed by methylenetetrahydrofolate/methylenetetrahydromethanopterin dehydrogenase (NADP+): KIH16_10115; methylenetetrahydrofolate dehydrogenase (NADP+) / methenyltetrahydrofolate cyclohydrolase: KIH16_06165.
6) 5,10-Methylenetetrahydrofolate <=> 5-Methyltetrahydrofolate. 5-Methyltetrahydrofolate + NAD+ <=> 5,10-Methylenetetrahydrofolate + NADH + H+ (R07168, EC 1.5.1.54). Catalysed by methylenetetrahydrofolate reductase (NADH): metF (KIH16_11855).
7) CO + 5-Methyltetrahydrofolate => Tetrahydrofolate + Acetyl-CoA. Reaction R02289 then R08433 or R10243. No gene is listed for this step.

Reaction sequence 41 (genes listed for only part of it):
1) IMP <=> Xanthosine 5'-phosphate. IMP + NAD+ + H2O <=> Xanthosine 5'-phosphate + NADH + H+ (R01130, EC 1.1.1.205). Catalysed by IMP dehydrogenase: guaB (KIH16_07110).
2) Xanthosine 5'-phosphate <=> GMP. ATP + Xanthosine 5'-phosphate + Ammonia <=> AMP + Diphosphate + GMP (R01230, EC 6.3.5.2). Catalysed by GMP synthase (glutamine-hydrolysing): guaA (KIH16_09240). Alternatively: ATP + Xanthosine 5'-phosphate + L-Glutamine + H2O <=> AMP + Diphosphate + GMP + L-Glutamate (R01231, EC 6.3.5.2). Catalysed by GMP synthase (glutamine-hydrolysing): guaA.
3) GMP <=> GDP. ATP + GMP <=> ADP + GDP (R00332, EC 2.7.4.8). Catalysed by guanylate kinase: gmk (KIH16_06000).
4) GDP <=> GTP. Reaction R00330. No gene is listed for this step.

Reaction sequence 42 (genes listed for only part of it):
1) L-Glutamate <=> LysW-L-glutamate. Reaction R10929. No gene is listed for this step.
2) LysW-L-glutamate <=> LysW-L-glutamyl 5-phosphate. LysW-L-glutamate + ATP <=> LysW-L-glutamyl 5-phosphate + ADP (R10930, EC 2.7.2.19). Catalysed by [amino group carrier protein]-L-2-aminoadipate/L-glutamate 6-kinase: KIH16_00425.
3) LysW-L-glutamyl 5-phosphate <=> LysW-L-glutamate 5-semialdehyde. LysW-L-glutamyl 5-phosphate + NADPH + H+ <=> LysW-L-glutamate 5-semialdehyde + NADP+ + Orthophosphate (R10931, EC 1.2.1.106). Catalysed by [amino group carrier protein]-6-phospho-L-2-aminoadipate/5-phospho-L-glutamate reductase: argC.
4) LysW-L-glutamate 5-semialdehyde <=> LysW-L-ornithine. LysW-L-glutamate 5-semialdehyde + L-Glutamate <=> LysW-L-ornithine + 2-Oxoglutarate (R10932, EC 2.6.1.-). Catalysed by [amino-group carrier protein]-gamma-(L-lysyl/L-ornithyl)-L-glutamate aminotransferase: KIH16_00430.
5) LysW-L-ornithine <=> L-Ornithine. LysW-L-ornithine + H2O <=> L-Ornithine + alpha-Aminoadipate carrier protein LysW (R10933, EC 3.5.1.132). Catalysed by [amino group carrier protein]-lysine/ornithine hydrolase: KIH16_00435.

Reaction sequence 43 (genes listed for only part of it):
1) D-Gluconic acid <=> 2-Dehydro-3-deoxy-D-gluconate. Reaction R01538. No gene is listed for this step.
2) 2-Dehydro-3-deoxy-D-gluconate <=> 2-Dehydro-3-deoxy-6-phospho-D-gluconate. ATP + 2-Dehydro-3-deoxy-D-gluconate <=> ADP + 2-Dehydro-3-deoxy-6-phospho-D-gluconate (R01541, EC 2.7.1.45). Catalysed by 2-dehydro-3-deoxygluconokinase: KIH16_11180.
3) 2-Dehydro-3-deoxy-6-phospho-D-gluconate <=> D-Glyceraldehyde 3-phosphate + Pyruvate (R05605, EC 4.1.2.14). Catalysed by 2-dehydro-3-deoxyphosphogluconate aldolase / (4S)-4-hydroxy-2-oxoglutarate aldolase: KIH16_11185.
4) D-Glyceraldehyde 3-phosphate <=> 3-Phospho-D-glyceroyl phosphate. Reaction R01061 (gap), as in step 6 of reaction sequence 4.
5) 3-Phospho-D-glyceroyl phosphate <=> 3-Phospho-D-glycerate. Reaction R01512 (KIH16_06645), as in step 7 of reaction sequence 4.

Reaction sequence 44 (genes listed for only part of it):
1) UDP <=> dUDP. dUDP + Thioredoxin disulfide + H2O <=> Thioredoxin + UDP (R02018, EC 1.17.4.1). Catalysed by ribonucleoside-diphosphate reductase alpha chain: KIH16_04960.
2) dUDP <=> dUTP. Reaction R02331. No gene is listed for this step.
3) dUTP <=> dUMP. dUTP + H2O <=> dUMP + Diphosphate (R02100, EC 3.6.1.23). Catalysed by dUTP diphosphatase: dut (KIH16_07910).
4) dUMP <=> dTMP. 5,10-Methylenetetrahydrofolate + dUMP + NADPH + H+ <=> Tetrahydrofolate + dTMP + NADP+ (R06613, EC 2.1.1.148). Catalysed by thymidylate synthase (FAD): KIH16_07710.
5) dTMP <=> dTDP. ATP + dTMP <=> ADP + dTDP (R02094, EC 2.7.4.9). Catalysed by dTMP kinase: tmk (KIH16_06210).
6) dTDP <=> dTTP. Reaction R02093. No gene is listed for this step.

Reaction sequence 45 (genes listed for only part of it):
1) D-Glucose 1-phosphate <=> CDP-glucose. CTP + D-Glucose 1-phosphate <=> Diphosphate + CDP-glucose (R00956, EC 2.7.7.33). Catalysed by glucose-1-phosphate cytidylyltransferase: rfbF (KIH16_03265).
2) CDP-glucose <=> CDP-4-dehydro-6-deoxy-D-glucose. CDP-glucose <=> CDP-4-dehydro-6-deoxy-D-glucose + H2O (R02426, EC 4.2.1.45). Catalysed by CDP-glucose 4,6-dehydratase: rfbG (KIH16_03270).
3) CDP-4-dehydro-6-deoxy-D-glucose <=> CDP-4-dehydro-3,6-dideoxy-D-glucose. CDP-4-dehydro-3,6-dideoxy-D-glucose + NAD+ + H2O <=> CDP-4-dehydro-6-deoxy-D-glucose + NADH + H+ (R03391, EC 1.17.1.1). Catalysed by CDP-4-dehydro-6-deoxyglucose reductase, E1: rfbH (KIH16_03275). Alternatively: CDP-4-dehydro-3,6-dideoxy-D-glucose + NADP+ + H2O <=> CDP-4-dehydro-6-deoxy-D-glucose + NADPH + H+ (R03392, EC 1.17.1.1). Catalysed by CDP-4-dehydro-6-deoxyglucose reductase, E1: rfbH.
4) CDP-4-dehydro-3,6-dideoxy-D-glucose <=> CDP-abequose. Reaction R08711. No gene is listed for this step.

Reaction sequence 46:
1) Chorismate <=> Prephenate (R01715, EC 5.4.99.5). Catalysed by chorismate mutase / prephenate dehydratase: pheA (KIH16_10660).
2) Prephenate <=> 3-(4-Hydroxyphenyl)pyruvate. Prephenate + NAD+ <=> 3-(4-Hydroxyphenyl)pyruvate + CO2 + NADH + H+ (R01728, EC 1.3.1.12). Catalysed by prephenate dehydrogenase: KIH16_10610.
3) 3-(4-Hydroxyphenyl)pyruvate <=> L-Tyrosine. L-Tyrosine + 2-Oxoglutarate <=> 3-(4-Hydroxyphenyl)pyruvate + L-Glutamate (R00734, EC 2.6.1.1, 2.6.1.9). Catalysed by aspartate aminotransferase: KIH16_11890; histidinol-phosphate aminotransferase: KIH16_06295, hisC.

Reaction sequence 47:
1) Dimethylallyl diphosphate + Isopentenyl diphosphate <=> Geranyl diphosphate. Dimethylallyl diphosphate + Isopentenyl diphosphate <=> Diphosphate + Geranyl diphosphate (R01658, EC 2.5.1.1). Catalysed by geranylgeranyl diphosphate synthase, type II: KIH16_06710.
2) Geranyl diphosphate + Isopentenyl diphosphate <=> trans,trans-Farnesyl diphosphate. Geranyl diphosphate + Isopentenyl diphosphate <=> Diphosphate + trans,trans-Farnesyl diphosphate (R02003, EC 2.5.1.10). Catalysed by geranylgeranyl diphosphate synthase, type II: KIH16_06710.
3) trans,trans-Farnesyl diphosphate + Isopentenyl diphosphate <=> Geranylgeranyl diphosphate. trans,trans-Farnesyl diphosphate + Isopentenyl diphosphate <=> Diphosphate + Geranylgeranyl diphosphate (R02061, EC 2.5.1.29). Catalysed by geranylgeranyl diphosphate synthase, type II: KIH16_06710.

Reaction sequence 48 (genes listed for only part of it):
1) L-Methionine <=> S-Adenosyl-L-methionine. Orthophosphate + Diphosphate + S-Adenosyl-L-methionine <=> ATP + L-Methionine + H2O (R00177, EC 2.5.1.6). Catalysed by S-adenosylmethionine synthetase: metK (KIH16_08745), metK (KIH16_11990).
2) S-Adenosyl-L-methionine <=> S-Adenosyl-L-homocysteine. S-Adenosyl-L-methionine + DNA cytosine <=> S-Adenosyl-L-homocysteine + 5-Methylcytosine in DNA (R04858, EC 2.1.1.37). Catalysed by DNA (cytosine-5)-methyltransferase 1: KIH16_09935.
3) S-Adenosyl-L-homocysteine <=> L-Homocysteine. S-Adenosyl-L-homocysteine + H2O <=> Adenosine + L-Homocysteine (R00192, EC 3.13.2.1). Catalysed by adenosylhomocysteinase: KIH16_07345.
4) L-Serine + L-Homocysteine <=> L-Cystathionine. Reaction R01290. No gene is listed for this step.

Reaction sequence 49 (genes listed for only part of it):
1) IMP <=> N6-(1,2-Dicarboxyethyl)-AMP. GTP + IMP + L-Aspartate <=> GDP + Orthophosphate + N6-(1,2-Dicarboxyethyl)-AMP (R01135, EC 6.3.4.4). Catalysed by adenylosuccinate synthase: KIH16_04260.
2) N6-(1,2-Dicarboxyethyl)-AMP <=> AMP. N6-(1,2-Dicarboxyethyl)-AMP <=> Fumarate + AMP (R01083, EC 4.3.2.2). Catalysed by adenylosuccinate lyase: KIH16_06245.
3) AMP <=> ADP. ATP + AMP <=> 2 ADP (R00127, EC 2.7.4.3). Catalysed by adenylate kinase: KIH16_08870.
4) ADP <=> ATP. Reaction R00331. No gene is listed for this step.

Reaction sequence 50 (genes listed for only part of it):
1) UMP <=> UDP. ATP + UMP <=> ADP + UDP (R00158, EC 2.7.4.22). Catalysed by uridylate kinase: pyrH (KIH16_05565).
2) UDP <=> UTP. Reaction R00156. No gene is listed for this step.
3) UTP <=> CTP. ATP + UTP + Ammonia <=> ADP + Orthophosphate + CTP (R00571, EC 6.3.4.2). Catalysed by CTP synthase: KIH16_09345. Alternatively: ATP + UTP + L-Glutamine + H2O <=> ADP + Orthophosphate + CTP + L-Glutamate (R00573, EC 6.3.4.2). Catalysed by CTP synthase: KIH16_09345.
4) CTP <=> CDP. Reaction R00570. No gene is listed for this step.

Reaction sequence 51 (genes listed for only part of it):
1) Pimeloyl-[acyl-carrier protein] <=> 8-Amino-7-oxononanoate. Reaction R10124. No gene is listed for this step.
2) New starting compound: Pimeloyl-CoA <=> 8-Amino-7-oxononanoate. Reaction R03210. No gene is listed for this step.
3) 8-Amino-7-oxononanoate <=> 7,8-Diaminononanoate. S-Adenosyl-L-methionine + 8-Amino-7-oxononanoate <=> S-Adenosyl-4-methylthio-2-oxobutanoate + 7,8-Diaminononanoate (R03231, EC 2.6.1.62). Catalysed by adenosylmethionine---8-amino-7-oxononanoate aminotransferase: bioA (KIH16_13160).
4) 7,8-Diaminononanoate <=> Dethiobiotin. ATP + 7,8-Diaminononanoate + CO2 <=> ADP + Orthophosphate + Dethiobiotin (R03182, EC 6.3.3.3). Catalysed by dethiobiotin synthetase: bioD (KIH16_13165).
5) Dethiobiotin <=> Biotin. Dethiobiotin + Sulfur donor + 2 S-Adenosyl-L-methionine + 2 e- + 2 H+ <=> Biotin + 2 L-Methionine + 2 5'-Deoxyadenosine (R01078, EC 2.8.1.6). Catalysed by biotin synthase: hydE (KIH16_00195), bioB (KIH16_13170).

Reaction sequence 52 (genes listed for only part of it):
1) Pyruvate <=> (R)-2-Methylmalate. Reaction R07399. No gene is listed for this step.
2) (R)-2-Methylmalate <=> 2-Methylmaleate. (R)-2-Methylmalate <=> 2-Methylmaleate + H2O (R03896, EC 4.2.1.35). Catalysed by 3-isopropylmalate/(R)-2-methylmalate dehydratase large subunit: KIH16_04610; 3-isopropylmalate/(R)-2-methylmalate dehydratase small subunit: KIH16_03360, leuD, KIH16_04615.
3) 2-Methylmaleate <=> D-erythro-3-Methylmalate. 2-Methylmaleate + H2O <=> D-erythro-3-Methylmalate (R03898, EC 4.2.1.35). Catalysed by 3-isopropylmalate/(R)-2-methylmalate dehydratase large subunit: KIH16_04610; 3-isopropylmalate/(R)-2-methylmalate dehydratase small subunit: KIH16_03360, leuD, KIH16_04615.
4) D-erythro-3-Methylmalate <=> 2-Oxobutanoate. 2-Oxobutanoate + CO2 + NADH + H+ <=> D-erythro-3-Methylmalate + NAD+ (R00994, EC 1.1.1.85). Catalysed by 3-isopropylmalate dehydrogenase: KIH16_04620.

Reaction sequence 53 (genes listed for only part of it):
1) UDP-glucose <=> UDP-glucuronate. UDP-glucose + H2O + 2 NAD+ <=> UDP-glucuronate + 2 NADH + 2 H+ (R00286, EC 1.1.1.22). Catalysed by UDPglucose 6-dehydrogenase: KIH16_10395.
2) UDP-glucuronate <=> UDP-L-Ara4O. Reaction R07658. No gene is listed for this step.
3) UDP-L-Ara4O <=> UDP-L-Ara4N. Reaction R07659. No gene is listed for this step.
4) UDP-L-Ara4N <=> UDP-L-Ara4FN. Reaction R07660. No gene is listed for this step.
5) UDP-L-Ara4FN <=> Undecaprenyl phosphate alpha-L-Ara4FN. UDP-L-Ara4FN + di-trans,poly-cis-Undecaprenyl phosphate <=> Undecaprenyl phosphate alpha-L-Ara4FN + UDP (R07661, EC 2.4.2.53). Catalysed by undecaprenyl-phosphate 4-deoxy-4-formamido-L-arabinose transferase: KIH16_10365.
6) Undecaprenyl phosphate alpha-L-Ara4FN <=> Undecaprenyl phosphate alpha-L-Ara4N. Undecaprenyl phosphate alpha-L-Ara4FN + H2O <=> Undecaprenyl phosphate alpha-L-Ara4N + Formate (R07662, EC 3.5.1.-). Catalysed by undecaprenyl phosphate-alpha-L-ara4FN deformylase: KIH16_10380.

Reaction sequence 54 (genes listed for only part of it):
1) Acetyl-CoA <=> Malonyl-CoA. Reaction R00742. No gene is listed for this step.
2) Malonyl-CoA <=> Malonyl-[acyl-carrier protein]. Malonyl-CoA + Acyl-carrier protein <=> CoA + Malonyl-[acyl-carrier protein] (R01626, EC 2.3.1.39). Catalysed by [acyl-carrier-protein] S-malonyltransferase: fabD (KIH16_06105).
3) From the substrate of step 1: Acetyl-CoA <=> Acetyl-[acyl-carrier protein]. Reaction R01624. No gene is listed for this step.
4) Acetyl-[acyl-carrier protein] + Malonyl-[acyl-carrier protein] <=> Acetoacetyl-[acp]. Reaction R04355 (fabF), as in step 1 of reaction sequence 1.
  Alternative to steps 3-4: Acetyl-CoA + Malonyl-[acyl-carrier protein] <=> Acetoacetyl-[acp]. Acetyl-CoA + Malonyl-[acyl-carrier protein] <=> Acetoacetyl-[acp] + CoA + CO2 (R10707, EC 2.3.1.180). Catalysed by 3-oxoacyl-[acyl-carrier-protein] synthase III: KIH16_06095, KIH16_11965.

Reaction sequence 55 (genes listed for only part of it):
1) L-Ornithine <=> L-Glutamate 5-semialdehyde. L-Ornithine + 2-Oxoglutarate <=> L-Glutamate 5-semialdehyde + L-Glutamate (R00667, EC 2.6.1.13). Catalysed by ornithine--oxo-acid transaminase: rocD (KIH16_02575).
2) L-Glutamate 5-semialdehyde <=> (S)-1-Pyrroline-5-carboxylate. L-Glutamate 5-semialdehyde <=> (S)-1-Pyrroline-5-carboxylate + H2O (R03314). Non-enzymatic.
3) (S)-1-Pyrroline-5-carboxylate <=> L-Proline. L-Proline + NAD+ <=> (S)-1-Pyrroline-5-carboxylate + NADH + H+ (R01248, EC 1.5.1.2). Catalysed by pyrroline-5-carboxylate reductase: proC (KIH16_01840). Alternatively: L-Proline + NADP+ <=> (S)-1-Pyrroline-5-carboxylate + NADPH + H+ (R01251, EC 1.5.1.2). Catalysed by pyrroline-5-carboxylate reductase: proC.
4) L-Proline <=> (S)-1-Pyrroline-5-carboxylate. Reaction R01253. No gene is listed for this step.

Reaction sequence 56 (genes listed for only part of it):
1) GMP <=> Guanosine. GMP + H2O <=> Guanosine + Orthophosphate (R01227, EC 3.1.3.5). Catalysed by 5'/3'-nucleotidase: surE; 5'-nucleotidase / UDP-sugar diphosphatase: KIH16_05305.
2) Guanosine <=> Guanine. Guanosine + Orthophosphate <=> Guanine + alpha-D-Ribose 1-phosphate (R02147, EC 2.4.2.1). Catalysed by purine-nucleoside phosphorylase: KIH16_07255; purine-nucleoside/S-methyl-5'-thioadenosine phosphorylase / adenosine deaminase: KIH16_06920; purine/pyrimidine-nucleoside phosphorylase: KIH16_10425.
3) Guanine <=> Xanthine. Reaction R01676. No gene is listed for this step.
4) Xanthine <=> Urate. Reaction R02103 (KIH16_01335), as in step 7 of reaction sequence 39.

Reaction sequence 57 (genes listed for only part of it):
1) UDP-N-acetyl-alpha-D-glucosamine <=> UDP-N-acetyl-2-amino-2-deoxy-D-glucuronate. UDP-N-acetyl-alpha-D-glucosamine + 2 NAD+ + H2O <=> UDP-N-acetyl-2-amino-2-deoxy-D-glucuronate + 2 NADH + 2 H+ (R00421, EC 1.1.1.136). Catalysed by UDP-N-acetyl-D-glucosamine dehydrogenase: KIH16_11245.
2) UDP-N-acetyl-2-amino-2-deoxy-D-glucuronate <=> UDP-N-acetyl-D-galactosaminuronic acid (R08706, EC 5.1.3.45). Catalysed by UDP-N-acetylglucosamine/UDP-N-acetyl-alpha-D-glucosaminouronate 4-epimerase: KIH16_11565.
3) From the substrate of step 1: UDP-N-acetyl-alpha-D-glucosamine <=> UDP-N-acetyl-D-galactosamine (R00418, EC 5.1.3.7). Catalysed by UDP-N-acetylglucosamine/UDP-N-acetyl-alpha-D-glucosaminouronate 4-epimerase: KIH16_11565.
4) UDP-N-acetyl-D-galactosamine <=> UDP-N-acetyl-D-galactosaminuronic acid. Reaction R06894. No gene is listed for this step.

Reaction sequence 58 (genes listed for only part of it):
1) 3-Phospho-D-glycerate <=> 3-Phosphonooxypyruvate. 3-Phospho-D-glycerate + NAD+ <=> 3-Phosphonooxypyruvate + NADH + H+ (R01513, EC 1.1.1.95). Catalysed by D-3-phosphoglycerate dehydrogenase / 2-oxoglutarate reductase: serA (KIH16_03070), KIH16_13140.
2) 3-Phosphonooxypyruvate <=> O-Phospho-L-serine. Reaction R04173. No gene is listed for this step.
3) O-Phospho-L-serine <=> L-Serine. O-Phospho-L-serine + H2O <=> L-Serine + Orthophosphate (R00582, EC 3.1.3.3). Catalysed by phosphoserine phosphatase: KIH16_03075, KIH16_04685, KIH16_09555.

Reaction sequence 59 (genes listed for only part of it):
1) L-Arginine <=> Agmatine. Reaction R00566. No gene is listed for this step.
2) Agmatine <=> Putrescine. Reaction R01157. No gene is listed for this step.
3) New starting compound: S-Adenosyl-L-methionine <=> S-Adenosylmethioninamine. S-Adenosyl-L-methionine + H+ <=> S-Adenosylmethioninamine + CO2 (R00178, EC 4.1.1.50). Catalysed by S-adenosylmethionine decarboxylase: speD (KIH16_05515).
4) S-Adenosylmethioninamine + Putrescine <=> Spermidine. S-Adenosylmethioninamine + Putrescine <=> 5'-Methylthioadenosine + Spermidine (R01920, EC 2.5.1.16). Catalysed by spermidine synthase: speE (KIH16_06820).

Reaction sequence 60 (genes listed for only part of it):
1) Propanoyl-CoA <=> (S)-Methylmalonyl-CoA. Reaction R01859. No gene is listed for this step.
2) (S)-Methylmalonyl-CoA <=> (R)-Methylmalonyl-CoA. (R)-Methylmalonyl-CoA <=> (S)-Methylmalonyl-CoA (R02765, EC 5.1.99.1). Catalysed by methylmalonyl-CoA/ethylmalonyl-CoA epimerase: mce (KIH16_02170).
3) (R)-Methylmalonyl-CoA <=> Succinyl-CoA (R00833, EC 5.4.99.2). Catalysed by methylmalonyl-CoA mutase: KIH16_10890, scpA (KIH16_10895); methylmalonyl-CoA mutase, N-terminal domain: KIH16_02160; methylmalonyl-CoA mutase, C-terminal domain: KIH16_02165.

Reaction sequence 61:
1) Starch <=> D-Glucose 1-phosphate. Starch + Orthophosphate <=> Amylose + D-Glucose 1-phosphate (R02111, EC 2.4.1.1). Catalysed by glycogen phosphorylase: glgP (KIH16_09425); 4-alpha-glucanotransferase: malQ (KIH16_02360).
2) D-Glucose 1-phosphate <=> D-Glucose 6-phosphate (R08639, EC 5.4.2.2). Catalysed by phosphomannomutase / phosphoglucomutase: KIH16_11690.

Further reactions:
  3-Oxohexanoyl-CoA <=> Butanoyl-CoA + Acetyl-CoA. Acetyl-CoA + Butanoyl-CoA <=> CoA + 3-Oxohexanoyl-CoA (R01177, EC 2.3.1.9). Catalysed by acetyl-CoA C-acetyltransferase: KIH16_08290.
  Acetoacetyl-CoA <=> Acetyl-CoA. 2 Acetyl-CoA <=> CoA + Acetoacetyl-CoA (R00238, EC 2.3.1.9). Catalysed by acetyl-CoA C-acetyltransferase: KIH16_08290.
  2-Hydroxymuconate <=> gamma-Oxalocrotonate (R03966, EC 5.3.2.6). Catalysed by 4-oxalocrotonate tautomerase: KIH16_02515.
  2-Hydroxy-5-methyl-cis,cis-muconate <=> 2-Oxo-5-methyl-cis-muconate (R05389, EC 5.3.2.6). Catalysed by 4-oxalocrotonate tautomerase: KIH16_02515.
  Propanal <=> Propanoyl-CoA. Propanal + NAD+ + CoA <=> Propanoyl-CoA + NADH + H+ (R09097, EC 1.2.1.87). Catalysed by propionaldehyde dehydrogenase: KIH16_12055.
  (R)-2-Hydroxybutane-1,2,4-tricarboxylate <=> (Z)-But-1-ene-1,2,4-tricarboxylate. (R)-2-Hydroxybutane-1,2,4-tricarboxylate <=> (Z)-But-1-ene-1,2,4-tricarboxylate + H2O (R03444, EC 4.2.1.114). Catalysed by methanogen homoaconitase large subunit: KIH16_03365, KIH16_03375.
  (Z)-But-1-ene-1,2,4-tricarboxylate <=> Homoisocitrate. Homoisocitrate <=> (Z)-But-1-ene-1,2,4-tricarboxylate + H2O (R04371, EC 4.2.1.114). Catalysed by methanogen homoaconitase large subunit: KIH16_03365, KIH16_03375.
  (R)-2-Hydroxybutane-1,2,4-tricarboxylate <=> Homoisocitrate (R09720, EC 4.2.1.114). Catalysed by methanogen homoaconitase large subunit: KIH16_03365, KIH16_03375.
  Homoisocitrate <=> 2-Oxoadipate. Homoisocitrate + NAD+ <=> 2-Oxoadipate + CO2 + NADH + H+ (R01934, EC 1.1.1.87). Catalysed by methanogen homoisocitrate dehydrogenase: KIH16_03355.
  (R)-(Homo)2-citrate <=> cis-(Homo)2-aconitate. (R)-(Homo)2-citrate <=> cis-(Homo)2-aconitate + H2O (R10392, EC 4.2.1.114). Catalysed by methanogen homoaconitase large subunit: KIH16_03365, KIH16_03375.
  cis-(Homo)2-aconitate <=> (-)-threo-Iso(homo)2-citrate. cis-(Homo)2-aconitate + H2O <=> (-)-threo-Iso(homo)2-citrate (R10393, EC 4.2.1.114). Catalysed by methanogen homoaconitase large subunit: KIH16_03365, KIH16_03375.
  (R)-(Homo)2-citrate <=> (-)-threo-Iso(homo)2-citrate (R10391, EC 4.2.1.114). Catalysed by methanogen homoaconitase large subunit: KIH16_03365, KIH16_03375.
  (-)-threo-Iso(homo)2-citrate <=> 2-Oxopimelate. (-)-threo-Iso(homo)2-citrate + NAD+ <=> 2-Oxopimelate + CO2 + NADH + H+ (R08214, EC 1.1.1.-). Catalysed by methanogen homoisocitrate dehydrogenase: KIH16_03355.
  (R)-(Homo)3-citrate <=> cis-(Homo)3-aconitate. (R)-(Homo)3-citrate <=> cis-(Homo)3-aconitate + H2O (R10395, EC 4.2.1.114). Catalysed by methanogen homoaconitase large subunit: KIH16_03365, KIH16_03375.
  cis-(Homo)3-aconitate <=> (-)-threo-Iso(homo)3-citrate. cis-(Homo)3-aconitate + H2O <=> (-)-threo-Iso(homo)3-citrate (R10396, EC 4.2.1.114). Catalysed by methanogen homoaconitase large subunit: KIH16_03365, KIH16_03375.
  (R)-(Homo)3-citrate <=> (-)-threo-Iso(homo)3-citrate (R10394, EC 4.2.1.114). Catalysed by methanogen homoaconitase large subunit: KIH16_03365, KIH16_03375.
  (-)-threo-Iso(homo)3-citrate <=> 2-Oxosuberate. (-)-threo-Iso(homo)3-citrate + NAD+ <=> 2-Oxosuberate + CO2 + NADH + H+ (R08215, EC 1.1.1.-). Catalysed by methanogen homoisocitrate dehydrogenase: KIH16_03355.
  (2S)-Ethylmalonyl-CoA <=> (2R)-Ethylmalonyl-CoA (R09979, EC 5.1.99.1). Catalysed by methylmalonyl-CoA/ethylmalonyl-CoA epimerase: mce.
  2-Oxoglutarate <=> L-Glutamate. L-Glutamate + NADP+ + H2O <=> 2-Oxoglutarate + Ammonia + NADPH + H+ (R00248, EC 1.4.1.13, 1.4.1.3). Catalysed by glutamate dehydrogenase (NAD(P)+): KIH16_06440; glutamate synthase (NADPH) small chain: gltA (KIH16_08180).
  L-threo-3-Methylaspartate <=> Mesaconate. L-threo-3-Methylaspartate <=> Mesaconate + Ammonia (R03696, EC 4.3.1.2). Catalysed by methylaspartate ammonia-lyase: KIH16_11020.
  7,8-Dihydroneopterin 3'-triphosphate <=> 7,8-Dihydroneopterin. 7,8-Dihydroneopterin 3'-triphosphate + 3 H2O <=> 7,8-Dihydroneopterin + 3 Orthophosphate (R04620, EC 3.1.3.1). Catalysed by alkaline phosphatase: KIH16_10580.
  6-(Hydroxymethyl)-7,8-dihydropterin <=> Dihydropteroate. 6-(Hydroxymethyl)-7,8-dihydropterin + 4-Aminobenzoate <=> Dihydropteroate + H2O (R03066, EC 2.5.1.15). Catalysed by dihydropteroate synthase: folP (KIH16_07210), folP (KIH16_10040).
  6-Hydroxymethyl-7,8-dihydropterin diphosphate <=> Dihydropteroate. 6-Hydroxymethyl-7,8-dihydropterin diphosphate + 4-Aminobenzoate <=> Diphosphate + Dihydropteroate (R03067, EC 2.5.1.15). Catalysed by dihydropteroate synthase: folP.
  Dihydropteroate <=> Dihydrofolate. ATP + Dihydropteroate + L-Glutamate <=> ADP + Orthophosphate + Dihydrofolate (R02237, EC 6.3.2.12, 6.3.2.17). Catalysed by dihydrofolate synthase / folylpolyglutamate synthase: KIH16_06925.
  5'-Methylthioadenosine <=> S-Methyl-5-thio-D-ribose 1-phosphate. 5'-Methylthioadenosine + Orthophosphate <=> Adenine + S-Methyl-5-thio-D-ribose 1-phosphate (R01402, EC 2.4.2.28). Catalysed by purine-nucleoside/S-methyl-5'-thioadenosine phosphorylase / adenosine deaminase: KIH16_06920.
  S-Methyl-5-thio-D-ribose 1-phosphate <=> S-Methyl-5-thio-D-ribulose 1-phosphate (R04420, EC 5.3.1.23). Catalysed by methylthioribose-1-phosphate isomerase: mtnA (KIH16_07350).
  2,3-Diketo-5-methylthiopentyl-1-phosphate <=> 1,2-Dihydroxy-5-(methylthio)pent-1-en-3-one. 2,3-Diketo-5-methylthiopentyl-1-phosphate + H2O <=> 1,2-Dihydroxy-5-(methylthio)pent-1-en-3-one + Orthophosphate (R07395, EC 3.1.3.77). Catalysed by enolase-phosphatase E1: mtnC (KIH16_07965).
  L-Lysine <=> D-Lysine (R00460, EC 5.1.1.10). Catalysed by amino-acid racemase: KIH16_03995.
  L-2-Aminoadipate <=> 2-Oxoadipate. L-2-Aminoadipate + 2-Oxoglutarate <=> 2-Oxoadipate + L-Glutamate (R01939, EC 2.6.1.39). Catalysed by 2-aminoadipate transaminase: KIH16_03030, KIH16_03035, KIH16_11930, KIH16_12520.
  L-Serine <=> Hydroxypyruvate. L-Serine + Glyoxylate <=> Hydroxypyruvate + Glycine (R00588, EC 2.6.1.45). Catalysed by alanine-glyoxylate transaminase / serine-glyoxylate transaminase / serine-pyruvate transaminase: KIH16_07235.
  D-Glycerate <=> 2-Phospho-D-glycerate. D-Glycerate + ATP <=> 2-Phospho-D-glycerate + ADP (R08572, EC 2.7.1.165). Catalysed by glycerate 2-kinase: KIH16_12890.
  alpha-D-Glucose 6-phosphate <=> beta-D-Glucose 6-phosphate (R02739, EC 5.3.1.9). Catalysed by glucose-6-phosphate isomerase: KIH16_08170.
  L-Glutamate <=> L-Glutamyl-tRNA(Glu). tRNA(Glu) + L-Glutamate + ATP <=> L-Glutamyl-tRNA(Glu) + Diphosphate + AMP (R05578, EC 6.1.1.17). Catalysed by glutamyl-tRNA synthetase: gltX (KIH16_07760).
  2-Phosphoglycolate <=> Glycolate. 2-Phosphoglycolate + H2O <=> Glycolate + Orthophosphate (R01334, EC 3.1.3.18). Catalysed by phosphoglycolate phosphatase: KIH16_04955.
  Glyoxylate + L-Glutamate <=> 2-Oxoglutarate + Glycine. Glycine + 2-Oxoglutarate <=> Glyoxylate + L-Glutamate (R00372, EC 2.6.1.44, 2.6.1.-). Catalysed by alanine-glyoxylate transaminase / serine-glyoxylate transaminase / serine-pyruvate transaminase: KIH16_07235; 2-aminoadipate transaminase: KIH16_03030, KIH16_03035, KIH16_11930, KIH16_12520.
  Glyoxylate <=> Glycine. L-Alanine + Glyoxylate <=> Pyruvate + Glycine (R00369, EC 2.6.1.44, 2.6.1.-). Catalysed by alanine-glyoxylate transaminase / serine-glyoxylate transaminase / serine-pyruvate transaminase: KIH16_07235; 2-aminoadipate transaminase: KIH16_03030, KIH16_03035, KIH16_11930, KIH16_12520.
  Uridine <=> alpha-D-Ribose 1-phosphate. Uridine + Orthophosphate <=> Uracil + alpha-D-Ribose 1-phosphate (R01876, EC 2.4.2.2). Catalysed by pyrimidine-nucleoside phosphorylase: KIH16_07250; purine/pyrimidine-nucleoside phosphorylase: KIH16_10425.
  D-Ribulose 1-phosphate <=> Glycerone phosphate. D-Ribulose 1-phosphate <=> Glycerone phosphate + Glycolaldehyde (R12696, EC 4.1.2.17). Catalysed by L-fuculose-phosphate aldolase: KIH16_01605.
  L-Tyrosine <=> Iminoglycine. L-Tyrosine + S-Adenosyl-L-methionine + Reduced acceptor <=> Iminoglycine + 4-Cresol + 5'-Deoxyadenosine + L-Methionine + Acceptor (R10246, EC 4.1.99.19). Catalysed by 2-iminoacetate synthase: hydG (KIH16_00220).
  4-Amino-5-hydroxymethyl-2-methylpyrimidine diphosphate + 2-(2-Carboxy-4-methylthiazol-5-yl)ethyl phosphate <=> Thiamin monophosphate. 4-Amino-5-hydroxymethyl-2-methylpyrimidine diphosphate + 2-(2-Carboxy-4-methylthiazol-5-yl)ethyl phosphate <=> Thiamin monophosphate + Diphosphate + CO2 (R10712, EC 2.5.1.3). Catalysed by thiamine-phosphate pyrophosphorylase: thiE.
  D-Xylulose <=> D-Xylulose 5-phosphate. ATP + D-Xylulose <=> ADP + D-Xylulose 5-phosphate (R01639, EC 2.7.1.17). Catalysed by xylulokinase: KIH16_08205.
  Phenylacetic acid <=> Phenylacetyl-CoA. ATP + Phenylacetic acid + CoA <=> AMP + Diphosphate + Phenylacetyl-CoA (R02539, EC 6.2.1.30). Catalysed by phenylacetate-CoA ligase: KIH16_01520, KIH16_01795, KIH16_12485.
  Nicotinate D-ribonucleotide <=> Deamino-NAD+. ATP + Nicotinate D-ribonucleotide <=> Diphosphate + Deamino-NAD+ (R03005, EC 2.7.7.18). Catalysed by nicotinate-nucleotide adenylyltransferase: nadD (KIH16_06665).
  Deamino-NAD+ <=> NAD+. ATP + Deamino-NAD+ + Ammonia <=> AMP + Diphosphate + NAD+ (R00189, EC 6.3.1.5). Catalysed by NAD+ synthase: nadE (KIH16_06800).
  Deamino-NAD+ <=> NAD+. ATP + Deamino-NAD+ + L-Glutamine + H2O <=> AMP + Diphosphate + NAD+ + L-Glutamate (R00257, EC 6.3.5.1). Catalysed by NAD+ synthase (glutamine-hydrolysing): KIH16_11695.
  (Z)-But-2-ene-1,2,3-tricarboxylate <=> (2S,3R)-3-Hydroxybutane-1,2,3-tricarboxylate. (2S,3R)-3-Hydroxybutane-1,2,3-tricarboxylate <=> (Z)-But-2-ene-1,2,3-tricarboxylate + H2O (R04425, EC 4.2.1.99). Catalysed by aconitate hydratase A / 2-methylisocitrate dehydratase: KIH16_12215.
  ADP <=> dADP. dADP + Thioredoxin disulfide + H2O <=> Thioredoxin + ADP (R02017, EC 1.17.4.1). Catalysed by ribonucleoside-diphosphate reductase alpha chain: KIH16_04960.
  GDP <=> dGDP. dGDP + Thioredoxin disulfide + H2O <=> GDP + Thioredoxin (R02019, EC 1.17.4.1). Catalysed by ribonucleoside-diphosphate reductase alpha chain: KIH16_04960.
  CDP <=> dCDP. dCDP + Thioredoxin disulfide + H2O <=> Thioredoxin + CDP (R02024, EC 1.17.4.1). Catalysed by ribonucleoside-diphosphate reductase alpha chain: KIH16_04960.
  L-Leucine <=> 4-Methyl-2-oxopentanoate. L-Leucine + 2-Oxoglutarate <=> 4-Methyl-2-oxopentanoate + L-Glutamate (R01090, EC 2.6.1.42). Catalysed by branched-chain amino acid aminotransferase: KIH16_01835, KIH16_05390.
  (S)-3-Hydroxy-3-methylglutaryl-CoA <=> Acetoacetate. (S)-3-Hydroxy-3-methylglutaryl-CoA <=> Acetyl-CoA + Acetoacetate (R01360, EC 4.1.3.4). Catalysed by hydroxymethylglutaryl-CoA lyase: KIH16_00975.
  Oxaloacetate <=> L-Aspartate. L-Aspartate + 2-Oxoglutarate <=> Oxaloacetate + L-Glutamate (R00355, EC 2.6.1.1). Catalysed by aspartate aminotransferase: KIH16_11890.

Name of this pathway: Metabolic pathways - Aminirod propionatiphilus
KEGG pathway aprp01100
